KBase model GCF_000157355.2: Terpenoid backbone biosynthesis
Organism: Enterococcus casseliflavus EC20
10 reactions and 10 genes.
The model file names no subsystems; reactions are grouped by the subsystem or pathway that their identifiers have in BiGG, VMH, KEGG or MetaCyc, so a group may be only a fragment of its pathway.

1. ATP:4-(Cytidine 5'-diphospho)-2-C-methyl-D-erythritol 2-phosphotransferase, EC 2.7.1.148
   ATP + 4--cytidine5-diphospho-2-C-methyl-D-erythritol <-> ADP + H+ + 2-phospho-4--cytidine5-diphospho-2-C-methyl-D-erythritol  (cytosol)
   Genes: ECBG_RS15590
   KEGG R05634

2. (R)-Mevalonate:NADP+ oxidoreductase (CoA acylating), EC 1.1.1.34
   2 NADPH + 2 H+ + HMG-CoA -> 2 NADP + CoA + Mevalonic acid  (cytosol)
   KEGG R02082

3. ATP:(R)-mevalonate 5-phosphotransferase, EC 2.7.1.36
   ATP + Mevalonic acid <-> ADP + H+ + 5-phosphomevalonate  (cytosol)
   Genes: ECBG_RS13490
   KEGG R02245

4. ATP:(R)-5-phosphomevalonate phosphotransferase, EC 2.7.4.2
   ATP + H+ + 5-phosphomevalonate <-> ADP + 5-diphosphomevalonate  (cytosol)
   Genes: ECBG_RS13500
   KEGG R03245

5. ATP:(R)-5-diphosphomevalonate carboxy-lyase (adding ATP; isopentenyl-diphosphate-forming), EC 4.1.1.33
   ATP + 5-diphosphomevalonate -> ADP + Phosphate + CO2 + Isopentenyldiphosphate  (cytosol)
   Genes: ECBG_RS13495
   KEGG R01121

6. trans,trans-Farnesyl-diphosphate:isopentenyl-diphosphate farnesyltranstransferase, EC 2.5.1.29
   Isopentenyldiphosphate + Farnesyldiphosphate -> PPi + H+ + Geranylgeranyl diphosphate  (cytosol)
   Genes: (ECBG_RS00360 and ECBG_RS15450) or ECBG_RS15445
   KEGG R02061

7. Isopentenyl-diphosphate delta3-delta2-isomerase, EC 5.3.3.2
   Isopentenyldiphosphate <-> DMAPP  (cytosol)
   Genes: ECBG_RS13505
   KEGG R01123

8. Dimethylallyl-diphosphate:isopentenyl-diphosphate, EC 2.5.1.1
   Isopentenyldiphosphate + DMAPP -> PPi + H+ + Geranyldiphosphate  (cytosol)
   Genes: ECBG_RS06300
   KEGG R01658

9. Geranyl-diphosphate:isopentenyl-diphosphate geranyltrans-transferase, EC 2.5.1.10
   Isopentenyldiphosphate + Geranyldiphosphate -> PPi + H+ + Farnesyldiphosphate  (cytosol)
   Genes: ECBG_RS06300
   KEGG R02003

10. Undecaprenyl diphosphate synthase, EC 2.5.1.31
   8 Isopentenyldiphosphate + Farnesyldiphosphate <-> 8 PPi + 8 H+ + Bactoprenyl diphosphate  (cytosol)
   Genes: ECBG_RS10535

Genes: ECBG_RS00360, ECBG_RS15450, ECBG_RS15445, ECBG_RS13505, ECBG_RS15590, ECBG_RS13495, ECBG_RS13490, ECBG_RS06300, ECBG_RS13500, ECBG_RS10535